A KEGG organism pathway
Organism: Corynebacterium pseudotuberculosis 1002 (Prokaryotes > Bacteria > Actinomycetota > Corynebacterium)
Genes are placed on KEGG's reference pathway by orthology. The organism may not use every step.

Genes
CP1002_08905: undecaprenyl/decaprenyl-phosphate alpha-N-acetylglucosaminyl 1-phosphate transferase [K02851; EC 2.7.8.33, 2.7.8.35]
cysE (CP1002_04560): serine O-acetyltransferase [K00640; EC 2.3.1.30]

Name of this pathway: Exopolysaccharide biosynthesis - Corynebacterium pseudotuberculosis 1002
KEGG pathway cpk00543
Class: Metabolism > Glycan biosynthesis and metabolism

Extracellular polysaccharides or exopolysaccharides (EPS) are diverse macromolecules synthesized by microorganisms and secreted into the surrounding environment. Major parts of biofilms for bacterial communities are formed by exopolysaccharides, such as colonic acid, alginate, Psl polysaccharide, poly-N-acetyl-glucosamine and vibrio polysaccharide. Other examples of EPSs include amylovoran and stewartan in plant-pathogenic bacteria, as well as industrially used xanthan.
